One subsystem of 521393.3 (emmamglass/ProbioticsAndWomensHealth), a genome-scale metabolic model of Actinomyces timonensis DSM 23838: 10 reactions and 12 genes.
The model file names no subsystems; reactions are grouped by the subsystem or pathway that their identifiers have in BiGG, VMH, KEGG or MetaCyc, so a group may be only a fragment of its pathway.
Identifiers like actp:B6G06_04445 are KEGG genes, often of other species, which seem to stand in for this genome's matching genes.

1. Phosphoribosyladenosine Triphosphate:Pyrophosphate Phosphoribosyltransferase, EC 2.4.2.17
   ATP + PRPP => PPi + H+ + Phosphoribosyl-ATP  (cytosol)
   Genes: actp:B6G06_04445

2. Phosphoribosyl-Atp Pyrophosphatase, EC 3.6.1.31
   Phosphoribosyl-ATP + H2O => Phosphoribosyl-AMP + PPi + 2 H+  (cytosol)
   Genes: actc:CHIBA101_1271

3. 1-(5-phospho-D-ribosyl)-AMP 1,6-hydrolase, EC 3.5.4.19
   H2O + Phosphoribosyl-AMP <=> phosphoribosylformiminoaicar-phosphate  (cytosol)
   Genes: actp:B6G06_04895

4. 1-(5-Phosphoribosyl)-5-[(5-Phosphoribosylamino)Methylideneamino]Imidazole-4-Carboxamide Ketol-Isomerase, EC 5.3.1.16
   phosphoribosylformiminoaicar-phosphate <=> phosphoribulosylformimino-AICAR-phosphate  (cytosol)
   Genes: bagr:BA6348_05700

5. GLUTAMIDOTRANS-RXN, EC 2.4.2.-, 4.1.3.-, 4.3.2.10
   L-Glutamine + phosphoribulosylformimino-AICAR-phosphate => L-Glutamate + D-erythro-imidazol-glycerol-phosphate + AICAR + H+  (cytosol)
   Genes: rsy:RSUY_05230 or actp:B6G06_04910 or actc:CHIBA101_1016

6. 5-Amino-2-oxopentanoate:2-oxoglutarate aminotransferase, EC 2.6.1.9
   imidazole acetol-phosphate + L-Glutamate <=> L-histidinol-phosphate + 2-Oxoglutarate  (cytosol)
   Genes: actp:B6G06_05535 or actp:B6G06_00165

7. HISTIDPHOS-RXN, EC 3.1.3.15
   H2O + L-histidinol-phosphate => L-Histidinol + Phosphate  (cytosol)
   Genes: actc:CHIBA101_1910

8. Histidinol dehydrogenase, EC 1.1.1.23
   NAD + L-Histidinol <=> NADH + H+ + L-Histidinal  (cytosol)
   Genes: actp:B6G06_05585

9. Histidinal dehydrogenase, EC 1.1.1.23
   L-Histidinal + H2O + NAD <=> L-Histidine + NADH + 2 H+  (cytosol)
   Genes: actp:B6G06_05585

10. D-erythro-1-(Imidazol-4-yl)glycerol 3-phosphate hydro-lyase, EC 4.2.1.19
   D-erythro-imidazol-glycerol-phosphate => H2O + imidazole acetol-phosphate  (cytosol)
   Genes: actp:B6G06_05530

Genes: rsy:RSUY_05230, actp:B6G06_04910, actc:CHIBA101_1016, bagr:BA6348_05700, actc:CHIBA101_1271, actp:B6G06_04895, actp:B6G06_05535, actp:B6G06_00165, actp:B6G06_04445, actc:CHIBA101_1910, actp:B6G06_05530, actp:B6G06_05585

Subsystem: Histidine metabolism